One subsystem of Lactobacillus fermentum strain RI-508 (Tjmoutinho/Lactobacillus), a genome-scale metabolic model of Limosilactobacillus fermentum: 3 reactions and 8 genes.
The model file names no subsystems; reactions are grouped by the subsystem or pathway that their identifiers have in BiGG, VMH, KEGG or MetaCyc, so a group may be only a fragment of its pathway.

1. L-cysteinylglycine dipeptidase, EC 3.4.11.1, 3.4.11.2, 3.4.11.23
   H2O + Cys-Gly ⇌ Glycine + L-Cysteine  (cytosol)
   Genes: 1613_._128_._peg_._1950 or 1613_._128_._peg_._857

2. L-Glutamate:L-cysteine gamma-ligase (ADP-forming), EC 6.3.2.2
   ATP + L-Glutamate + L-Cysteine → ADP + Phosphate + H+ + gamma-Glutamylcysteine  (cytosol)
   Genes: 1613_._128_._peg_._1152 or 1613_._128_._peg_._1153 or 1613_._128_._peg_._1333 or 1613_._128_._peg_._1958 or 1613_._128_._peg_._755

3. Thiosulfate:thiol sulfurtransferase, EC 2.8.1.3
   2 GSH + H2S2O3 ⇌ H+ + Sulfite + Oxidized glutathione + H2S  (cytosol)
   Genes: 1613_._128_._peg_._1544

Subsystem: Glutathione metabolism